KBase model GCF_000024065.1: Valine, leucine and isoleucine degradation
Organism: Jonesia denitrificans DSM 20603
10 reactions and 6 genes.
The model file names no subsystems; reactions are grouped by the subsystem or pathway that their identifiers have in BiGG, VMH, KEGG or MetaCyc, so a group may be only a fragment of its pathway.

reaction | equation | compartment | EC | gene rule | PMID
(2S,3S)-3-hydroxy-2-methylbutanoyl-CoA:NAD+ oxidoreductase | NAD + 2-methyl-3-hydroxy-butyryl-CoA ⇌ NADH + H+ + 2-Methylacetoacetyl-CoA | cytosol | 1.1.1.178, 1.1.1.35 | JDEN_RS07035 | -
acetyl-CoA:propanoyl-CoA 2-C-acetyltransferase | Acetyl-CoA + Propionyl-CoA ⇌ CoA + 2-Methylacetoacetyl-CoA | cytosol | 2.3.1.16, 2.3.1.9 | JDEN_RS11915 and JDEN_RS07030 | -
2-methylpropanoyl-CoA:enzyme N6-(dihydrolipoyl)lysine S-(2-methylpropanoyl)transferase | Dihydrolipoamide + Isobutyryl-CoA ⇌ CoA + S-(2-Methylpropionyl)-dihydrolipoamide | cytosol | 2.3.1.168 | JDEN_RS07425 and JDEN_RS12375 | -
L-Isoleucine:2-oxoglutarate aminotransferase | 2-Oxoglutarate + L-Isoleucine ⇌ L-Glutamate + 3MOP | cytosol | 2.6.1.42 | JDEN_RS08585 | -
L-Valine:2-oxoglutarate aminotransferase | 2-Oxoglutarate + L-Valine ⇌ L-Glutamate + 3-Methyl-2-oxobutanoate | cytosol | 2.6.1.42, 2.6.1.6 | JDEN_RS08585 | -
L-Leucine:2-oxoglutarate aminotransferase | 2-Oxoglutarate + L-Leucine ⇌ L-Glutamate + 4MOP | cytosol | 2.6.1.42, 2.6.1.6, 2.6.1.67 | JDEN_RS08585 | -
(S)-3-Hydroxyisobutyryl-CoA hydro-lyase | H2O + Methacrylyl-CoA ⇌ (S)-3-Hydroxyisobutyryl-CoA | cytosol | 4.2.1.17 | JDEN_RS07035 | -
(2S,3S)-3-Hydroxy-2-methylbutanoyl-CoA hydro-liase | 2-methyl-3-hydroxy-butyryl-CoA ⇌ H2O + Tiglyl-CoA | cytosol | 4.2.1.17 | JDEN_RS07035 | -
3-methylbutanoyl-CoA:enzyme N6-(dihydrolipoyl)lysine S-(3-methylbutanoyl)transferase | Dihydrolipoamide + Isovaleryl-CoA ⇌ CoA + S-(3-Methylbutanoyl)-dihydrolipoamide-E | cytosol | 2.3.1.168 | JDEN_RS07425 and JDEN_RS12375 | -
(S)-2-methylbutanoyl-CoA:enzyme N6-(dihydrolipoyl)lysine S-(2-methylbutanoyl)transferase | Dihydrolipoamide + 2-Methylbutyryl-CoA ⇌ CoA + S-(2-Methylbutanoyl)-dihydrolipoamide-E | cytosol | 2.3.1.168 | JDEN_RS07425 and JDEN_RS12375 | -